AGORA2 Enterococcus faecalis B1618: Cholesterol metabolism
Organism: Enterococcus faecalis B1618
4 reactions and 5 genes.

reaction | equation | compartment | EC | gene rule | PMID
DMATT: Dimethylallyltranstransferase | Dimethylallyl diphosphate + Isopentenyl diphosphate => Geranyl diphosphate + Diphosphate | cytosol | 2.5.1.1 | unknown gene and S9A_RS08815 and unknown genes | -
GRTT: Geranyltranstransferase | Geranyl diphosphate + Isopentenyl diphosphate => Farnesyl diphosphate + Diphosphate | cytosol | 2.5.1.10 | unknown genes and S9A_RS08815 and unknown gene | -
FRTT: Farnesyltranstransferase | Farnesyl diphosphate + Isopentenyl diphosphate => 2-trans,6-trans,10-trans-geranylgeranyl diphosphate(3-) + Diphosphate | cytosol | 2.5.1.29 | (S9A_RS19650 or S9A_RS14065) or S9A_RS19645 | -
FT: Farnesyltranstransferase (Trans, Trans, Cis-Geranylgeranyl Diphosphate-Generating) | Farnesyl diphosphate + Isopentenyl diphosphate => Diphosphate + trans,trans,cis-Geranylgeranyl diphosphate | cytosol | 2.5.1.- | S9A_RS15915 | -

Genes: S9A_RS08815, S9A_RS19650, S9A_RS14065, S9A_RS19645, S9A_RS15915